One subsystem of 1496.2550.PATRIC.KEGGprot.bhi (csbl/cdifficile_diet_interactions), a genome-scale metabolic model of an organism or community that the file does not name: 14 reactions and 20 genes.
The model file names no subsystems; reactions are grouped by the subsystem or pathway that their identifiers have in BiGG, VMH, KEGG or MetaCyc, so a group may be only a fragment of its pathway.
Identifiers like bcf:bcf_13095 are KEGG genes, often of other species, which seem to stand in for this genome's matching genes.

reaction | equation | compartment | EC | gene rule | PMID
Glycerophosphodiester phosphodiesterase (Glycerophosphoethanolamine) | Glycerophosphoethanolamine + H2O → Glycerol-3-phosphate + H+ + Aminoethanol | cytosol | 3.1.4.2, 3.1.4.46 | bcf:bcf_13095 or mana:MAMMFC1_04217 or cdc:CD196_1271 or cdc:CD196_1588 | -
1.1.1.8-RXN | NAD + Glycerol-3-phosphate ⇌ NADH + H+ + Glycerone-phosphate | cytosol | 1.1.1.8, 1.1.1.94 | cdc:CD196_2471 | -
Glycerol-3-Phosphate Dehydrogenase (Nad(P)+)-(Nadp) | NADP + Glycerol-3-phosphate ⇌ NADPH + H+ + Glycerone-phosphate | cytosol | 1.1.1.94 | cdc:CD196_2471 | -
CDPdiacylglycerol:sn-glycerol-3-phosphate 3-phosphatidyltransferase | Glycerol-3-phosphate + CDP-diacylglycerol ⇌ CMP + H+ + Phosphatidylglycerophosphate | cytosol | 2.7.8.5 | cdf:CD630_13270 | -
Phosphatidylglycerophosphate phosphohydrolase | Phosphatidylglycerophosphate + H2O ⇌ Phosphatidylglycerol + Phosphate | cytosol | 3.1.3.27 | pib:BBD41_25135 | -
Cdp-Diacylglycerol:Phosphatidylglycerol 3-Phosphatidyltransferase | CDP-diacylglycerol + Phosphatidylglycerol ⇌ Cardiolipin + CMP + H+ | cytosol | 2.7.8.- | cdc:CD196_0441 | -
cardiolipin synthase | 2 Phosphatidylglycerol ⇌ Glycerol + Cardiolipin | cytosol | 2.7.8.- | anr:Ana3638_18280 or xph:XppCFBP6546_13635 or cdc:CD196_0205 or cdf:CD630_34040 or caba:SBC2_45820 | -
CTP:sn-glycerol-3-phosphate cytidylyltransferase | CTP + Glycerol-3-phosphate ⇌ CDPglycerol + PPi | cytosol | 2.7.7.39 | - | -
Ethanolamine Ammonia-Lyase (Acetaldehyde-Forming) | Aminoethanol → Acetaldehyde + NH3 | cytosol | 4.3.1.7 | cdc:CD196_1788 or cdc:CD196_1787 or cdc:CD196_1789 | -
Phosphatidylethanolamine phosphatidohydrolase | H2O + Phosphatidylethanolamine ⇌ H+ + Aminoethanol + 1,2-diacyl-sn-glycerol 3-phosphate | cytosol | 3.1.4.4 | dex:HWD60_04795 | -
Phosphatidylcholine phosphatidohydrolase | Lecithin + H2O ⇌ H+ + Choline + 1,2-diacyl-sn-glycerol 3-phosphate | cytosol | 3.1.4.4 | dex:HWD60_04795 | -
CTP:phosphatidate cytidyltransferase | CTP + 1,2-diacyl-sn-glycerol 3-phosphate ⇌ PPi + CDP-diacylglycerol | cytosol | 2.7.7.41 | cdf:CD630_21350 | -
Sn-Glycero-3-Phosphocholine Glycerophosphohydrolase | Glycerophosphocholine + H2O → Choline + H+ + Glycerol-3-phosphate | cytosol | 3.1.4.2, 3.1.4.46 | bcf:bcf_13095 or mana:MAMMFC1_04217 or cdc:CD196_1271 or cdc:CD196_1588 | -
Phsophatidyl-L-serine carboxy-lyase | ps_BS + H+ ⇌ Phosphatidylethanolamine + CO2 | cytosol | 4.1.1.65 | lbl:LBL_1850 or lbj:LBJ_1632 | -

Genes: cdc:CD196_1788, cdc:CD196_1787, cdc:CD196_1789, bcf:bcf_13095, mana:MAMMFC1_04217, cdc:CD196_1271, cdc:CD196_1588, lbl:LBL_1850, lbj:LBJ_1632, pib:BBD41_25135, cdc:CD196_0441, dex:HWD60_04795, anr:Ana3638_18280, xph:XppCFBP6546_13635, cdc:CD196_0205, cdf:CD630_34040, caba:SBC2_45820, cdc:CD196_2471, cdf:CD630_21350, cdf:CD630_13270

Subsystem: Glycerophospholipid metabolism